Exchange and demand reactions in Leyella stercorea DSM 18206
Subsystem of 1002367.3 (emmamglass/ProbioticsAndWomensHealth), a genome-scale metabolic model of Leyella stercorea DSM 18206. It holds 53 reactions.

Boundary reactions, extracellular, both ways: Riboflavin; Thiamin; Cl-; Orotate; Citrulline; L-Leucine; K+; Deoxyadenosine; Oxaloacetate; Pyridoxol; Co2+; L-Phenylalanine; L-Alanine; Phosphate; L-Histidine; D-Fructose; Folate; L-Valine; Na+; Fe2+; PAN; L-Tryptophan; L-Methionine; BIOT; Mg; L-Cysteine; L-Tyrosine; Tetrathionate; Deoxycytidine; Citrate; Ca2+; L-Proline; D-Ribose; Mn2+; Nicotinamide; L-Glutamate; H+; H2O; Sulfite; methymenaquinol 7; D-glucose-6-phosphate; L-Arginine; L-Asparagine; L-Aspartate; L-Glutamine; Glycine; L-Isoleucine; L-Lysine; L-Serine; L-Threonine; D-Glucose; Lignoceroyl-CoA.

Boundary reactions, cytosol, leaves the system: Biomass.